860.14 (emmamglass/ProbioticsAndWomensHealth): Alanine, aspartate and glutamate metabolism
Organism: Fusobacterium periodonticum
13 reactions and 13 genes.
The model file names no subsystems; reactions are grouped by the subsystem or pathway that their identifiers have in BiGG, VMH, KEGG or MetaCyc, so a group may be only a fragment of its pathway.
The model names genes by KEGG entries, such as fpei:C4N17_06825. These are probably homologs, not this organism's own genes.

reaction | equation | compartment | EC | gene rule | PMID
2-Oxosuccinamate amidohydrolase | 2-Oxosuccinamate + H2O ⇌ NH3 + Oxaloacetate | cytosol | 3.5.1.-, 3.5.1.3 | fpei:C4N17_06825 | -
2-oxoglutarate-glutamate aminotransferase | 2-Oxoglutarate + L-Aspartate ⇌ L-Glutamate + Oxaloacetate | cytosol | 2.6.1.1 | fpd:CTM68_00330 | -
Glucosamine--Fructose-6-Phosphate Aminotransferase (Isomerizing) | L-Glutamine + D-fructose-6-phosphate ⇌ L-Glutamate + D-Glucosamine phosphate | cytosol | 2.6.1.16 | fpd:CTM68_06520 | -
GOGAT | NADP + 2 L-Glutamate ⇌ NADPH + 2-Oxoglutarate + L-Glutamine + H+ | cytosol | 1.4.1.13 | dtn:DTL3_1652 | -
Glutamate Dehydrogenase 2 | H2O + NADP + L-Glutamate ⇌ NADPH + NH3 + 2-Oxoglutarate + H+ | cytosol | 1.4.1.3, 1.4.1.4 | dtn:DTL3_1652 | -
L-Glutamate:NAD+ oxidoreductase (deaminating) | H2O + NAD + L-Glutamate ⇌ NADH + NH3 + 2-Oxoglutarate + H+ | cytosol | 1.4.1.2, 1.4.1.3, 1.4.1.4 | fpd:CTM68_02565 | -
2-Oxoglutaramate amidohydrolase | 2-Oxoglutaramate + H2O ⇌ NH3 + 2-Oxoglutarate | cytosol | 3.5.1.-, 3.5.1.111, 3.5.1.3 | fpei:C4N17_06825 | -
ALT | 2-Oxoglutarate + L-Alanine ⇌ Pyruvate + L-Glutamate | cytosol | 2.6.1.2 | bks:BBKW_1024 | -
Glutamate-Ammonia Ligase | ATP + NH3 + L-Glutamate → ADP + Phosphate + L-Glutamine + H+ | cytosol | 6.3.1.2 | fpd:CTM68_07970 | -
GLUN | H2O + L-Glutamine → NH3 + L-Glutamate | cytosol | 3.5.1.2, 3.5.1.38, 6.3.5.4 | fpei:C4N17_05595 or fpd:CTM68_01195 or fpei:C4N17_07255 | -
L-Aspartate:ammonia ligase (AMP-forming) | ATP + NH3 + L-Aspartate → L-Asparagine + PPi + AMP + 2 H+ | cytosol | 6.3.1.1, 6.3.5.4 | fpd:CTM68_10440 | -
ASNN | H2O + L-Asparagine → NH3 + L-Aspartate | cytosol | 3.5.1.1, 3.5.1.38 | fpd:CTM68_10905 | -
L-ASPARTATE-OXIDASE-RXN | H2O + O2 + L-Aspartate → NH3 + H2O2 + Oxaloacetate | cytosol | 1.4.3.16, 1.4.3.2 | fpd:CTM68_05370 | -

Genes: fpd:CTM68_06520, fpei:C4N17_05595, fpd:CTM68_01195, fpei:C4N17_07255, dtn:DTL3_1652, fpd:CTM68_07970, fpd:CTM68_00330, fpd:CTM68_10440, fpd:CTM68_05370, fpd:CTM68_10905, fpd:CTM68_02565, fpei:C4N17_06825, bks:BBKW_1024